universal_model_io (krotlkpt/D_glgC_FBA): Triacylglycerol Synthesis
Organism: an organism or community that the file does not name
28 reactions.
The model file names no subsystems; reactions are grouped by the subsystem or pathway that their identifiers have in BiGG, VMH, KEGG or MetaCyc, so a group may be only a fragment of its pathway.

1. Dihydroxyacetone phosphate acyltransferase
   Rtotalcoa c + Dihydroxyacetone phosphate => Acyl-dihydroxyacetone phosphate + CoA  (cytosol)

2. Glycerol-3-phosphate acyltransferase
   Rtotalcoa c + Glycerol 3-phosphate => Lysophosphatidic acid (homo sapiens) + CoA  (mitochondrion)

3. LPSe
   H2O + Triacylglycerol (homo sapiens) => R total 3 position + Diacylglycerol (homo sapiens) + H+  (extracellular space)

4. Phospholipase
   H2O + Phosphatidylglycerol(1-) => 1 acyl phosphoglycerol + R total 2 position + H+  (extracellular space)

5. Lipase
   H2O + Triglyceride => R total 3 position + Diglyceride + H+  (extracellular space)

6. Glycerol-3-Phosphate Acyltransferase
   Rtotalcoa c + Glycerol 3-phosphate => Lysophosphatidic acid (homo sapiens) + CoA + 2 H+  (cytosol)

7. 1-acylglycerol-3-phosphate O-acyltransferase 1
   Rtotal2coa c + Lysophosphatidic acid (homo sapiens) => CoA + Phosphatidic acid (homo sapiens)  (cytosol)

8. Phosphatidic acid phosphatase
   H2O + Phosphatidic acid (homo sapiens) => Diacylglycerol (homo sapiens) + Phosphate  (cytosol)

9. Lipase
   Diacylglycerol (homo sapiens) + H2O => Rtotal c + H+ + Monoacylglycerol 2 (homo sapiens)  (cytosol)

10. Monoacylglycerol acyltransferase
   Rtotalcoa c + Monoacylglycerol 2 (homo sapiens) => CoA + Diacylglycerol (homo sapiens)  (cytosol)

11. Diacylglycerol acyltransferase
   Rtotal3coa c + Diacylglycerol (homo sapiens) => CoA + Triacylglycerol (homo sapiens)  (cytosol)

12. Lipase
   H2O + Triacylglycerol (homo sapiens) => R total 3 position + Diacylglycerol (homo sapiens) + H+  (cytosol)

13. Lipase
   H2O + Monoacylglycerol 2 (homo sapiens) => R total 2 position + Glycerol + H+  (cytosol)

14. 1-Acylglycerol-3-Phosphate O-Acyltransferase 1
   Rtotal2coa c + Lysophosphatidic acid (homo sapiens) + 2 H+ => CoA + Phosphatidic acid (homo sapiens)  (cytosol)

15. Dihydroxyacetone phosphate acyltransferase
   Rtotalcoa c + Dihydroxyacetone phosphate => Acyl-dihydroxyacetone phosphate + CoA  (peroxisome)

16. Glycerol-3-phosphate acyltransferase
   Rtotalcoa c + Glycerol 3-phosphate => Lysophosphatidic acid (homo sapiens) + CoA  (cytosol)

17. Phospholipase
   H2O + Phosphatidylglycerol (homo sapiens) => 1 acyl phosphoglycerol + R total 2 position + H+  (extracellular space)

18. Dihydroxyacetone phosphate acyltransferase
   Rtotalcoa c + Dihydroxyacetone phosphate => Acyl-dihydroxyacetone phosphate + CoA  (cytosol)

19. Dihydroxyacetone phosphate acyltransferase
   Rtotalcoa c + Dihydroxyacetone phosphate => Acyl-dihydroxyacetone phosphate + CoA  (peroxisome)

20. Glycerol-3-phosphate acyltransferase
   Rtotalcoa c + Glycerol 3-phosphate => Lysophosphatidic acid + CoA  (cytosol)

21. 1-acylglycerol-3-phosphate O-acyltransferase 1
   Rtotal2coa c + Lysophosphatidic acid => CoA + Phosphatidate(2-)  (cytosol)

22. Phosphatidic acid phosphatase
   H2O + Phosphatidate(2-) => Diglyceride + Phosphate  (cytosol)

23. Lipase
   Diglyceride + H2O => Rtotal c + H+ + Monoacylglycerol 2  (cytosol)

24. Lipase
   H2O + Monoacylglycerol 2 => R total 2 position + Glycerol + H+  (cytosol)

25. Monoacylglycerol acyltransferase
   Rtotalcoa c + Monoacylglycerol 2 => CoA + Diglyceride  (cytosol)

26. Diacylglycerol acyltransferase
   Rtotal3coa c + Diglyceride => CoA + Triglyceride  (cytosol)

27. Lipase
   H2O + Triglyceride => R total 3 position + Diglyceride + H+  (cytosol)

28. Glycerol-3-phosphate acyltransferase
   Rtotalcoa c + Glycerol 3-phosphate => Lysophosphatidic acid + CoA  (mitochondrion)